One subsystem of ecoli_k12_genome (kshitijtandon/fisabio-gapseq-workshop), a genome-scale metabolic model of an organism or community that the file does not name: 3 reactions and 9 genes.

1. Pyruvaldehyde:NAD+ oxidoreductase, EC 1.2.1.22
   H2O + NAD + 2-Oxopropanal → 2 H+ + Pyruvate + NADH  (cytosol)
   Genes: NP_414846.1 or NP_415816.1 or NP_415903.4 or NP_415933.1 or NP_415961.1 or NP_416042.2 or NP_417147.1 or NP_418045.4

2. L-Fuculose-1-phosphate lactaldehyde-lyase, EC 4.1.2.17
   L-Fuculose1-phosphate ⇌ Glycerone-phosphate + L-Lactaldehyde  (cytosol)
   Genes: NP_417218.1

3. (S)-lactaldehyde:NAD+ oxidoreductase, EC 1.2.1.21
   H2O + NAD + L-Lactaldehyde → 2 H+ + NADH + L-Lactate  (cytosol)
   Genes: NP_414846.1 or NP_415816.1 or NP_415903.4 or NP_415933.1 or NP_415961.1 or NP_416042.2 or NP_417147.1 or NP_418045.4

Genes: NP_414846.1, NP_415816.1, NP_415903.4, NP_415933.1, NP_415961.1, NP_416042.2, NP_417147.1, NP_418045.4, NP_417218.1

Subsystem: lactate biosynthesis (archaea)